253239.0 (lanl/friendlyNets): Citrate cycle (TCA cycle)
Organism: Ethanoligenens harbinense
7 reactions and 9 genes.
The model file names no subsystems; reactions are grouped by the subsystem or pathway that their identifiers have in BiGG, VMH, KEGG or MetaCyc, so a group may be only a fragment of its pathway.

- ATP + Pyruvate + H2CO3 -> ADP + Phosphate + Oxaloacetate + H+ in the cytosol. Pyruvate:carbon-dioxide ligase (ADP-forming) (EC 6.4.1.1), encoded by WP_013484920.1.
- H2O + Acetyl-CoA + Oxaloacetate -> CoA + H+ + Citrate in the cytosol. acetyl-CoA:oxaloacetate C-acetyltransferase (thioester-hydrolysing) (EC 2.3.3.1, 2.3.3.16, 2.3.3.3), encoded by WP_013484714.1.
- Citrate <-> H2O + cis-Aconitate in the cytosol. citrate hydro-lyase (cis-aconitate-forming) (EC 4.2.1.3, 4.2.1.4), encoded by WP_013485281.1.
- Isocitrate <-> cis-Aconitate + H2O in the cytosol. isocitrate hydro-lyase (cis-aconitate-forming) (EC 4.2.1.3), encoded by WP_013485281.1.
- L-Malate <-> H2O + Fumarate in the cytosol. (S)-malate hydro-lyase (fumarate-forming) (EC 4.2.1.2), encoded by WP_013484677.1 or WP_013484676.1.
- NAD + Isocitrate -> NADH + CO2 + 2-Oxoglutarate in the cytosol. Isocitrate:NAD+ oxidoreductase (decarboxylating) (EC 1.1.1.286, 1.1.1.41), no gene assigned.
- CoA + 2-Oxoglutarate + 2 Oxidizedferredoxin -> CO2 + H+ + Succinyl-CoA + 2 Reducedferredoxin in the cytosol. 2-oxoglutarate:ferredoxin oxidoreductase (decarboxylating) (EC 1.2.7.3), encoded by WP_013484200.1 or WP_013484202.1 or WP_041687003.1 or WP_013484201.1.